Ribosome biogenesis in eukaryotes - Rhodococcus sp. M8-35
KEGG pathway rhmz03008
Organism: Rhodococcus sp. M8-35 (Prokaryotes > Bacteria > Actinomycetota > Rhodococcus)
Genes are placed on KEGG's reference pathway by orthology. The organism may not use every step.
Only part of this genome's gene assignments is listed here.
Class: Genetic Information Processing > Translation

Ribosomes are the cellular factories responsible for making proteins. In eukaryotes, ribosome biogenesis involves the production and correct assembly of four rRNAs and about 80 ribosomal proteins. It requires hundreds of factors not present in the mature particle. In the absence of these proteins, ribosome biogenesis is stalled and cell growth is terminated even under optimal growth conditions. The primary pre-rRNA transcript is assembled into the 90S pre-ribosome, which contains both 40S and 60S assembly factors. Within this complex, the pre-rRNA is cleaved. pre-60S ribosomes are subjected to several sequential processing steps in the nucleoplasm involving numerous assembly intermediates before it is exported to the cytoplasm and matured into the 60S ribosomal subunit. The pre-40S ribosome is matured to the small ribosomal subunit in the cytoplasm by cleavage.

## Genes
* rnc (QWU03_01565): ribonuclease III [K03685; EC 3.1.26.3]
